One subsystem of SRR9220622.asm1 (Gibbons-Lab/2021_microbiome_course_data), a genome-scale metabolic model of an organism or community that the file does not name: 14 reactions and 2 genes.
The model file names no subsystems; reactions are grouped by the subsystem or pathway that their identifiers have in BiGG, VMH, KEGG or MetaCyc, so a group may be only a fragment of its pathway.

reaction | equation | compartment | EC | gene rule | PMID
1 Pyrroline 2 carboxylate cyclation | 5-Amino-2-oxopentanoate <=> 1-Pyrroline-2-carboxylate + H2O + H+ | cytosol | - | none (spontaneous) | -
Aminopeptidase  Ala His | L alaninylhistidine + H2O => L-Alanine + L-Histidine | cytosol | - | k141_147_127 or k141_209_66 | -
Aminopeptidase  Ala Leu | L alaninylleucine + H2O => L-Alanine + L-Leucine | cytosol | - | k141_147_127 or k141_209_66 | -
Hydrolysis of Leucylleucine in the small intestine for cellular uptake | H2O + Leucylleucine <=> 2 L-Leucine | cytosol | 3.4.13 | k141_147_127 or k141_209_66 | -
Aminopeptidase  Ala Thr | L alaninylthreonine + H2O => L-Alanine + L-Threonine | cytosol | - | k141_147_127 or k141_209_66 | -
Aminopeptidase  Ala Trp | L alaninyltryptophan + H2O => L-Alanine + L-Tryptophan | cytosol | - | k141_147_127 or k141_209_66 | -
Aminopeptidase  Gly Gln | L glycinylglutamine + H2O => L-Glutamine + Glycine | cytosol | - | k141_147_127 or k141_209_66 | -
Aminopeptidase  Gly Glu | L glycinylglutamate + H2O => L-Glutamate + Glycine | cytosol | - | k141_147_127 or k141_209_66 | -
Aminopeptidase  Gly Met | L Glycinylmethionine + H2O => Glycine + L-Methionine | cytosol | - | k141_147_127 or k141_209_66 | -
Aminopeptidase  Gly Ser | L glycinylserine + H2O => Glycine + L-Serine | cytosol | - | k141_147_127 or k141_209_66 | -
Aminopeptidase  His Gly | H2O + L histidinylglycine => Glycine + L-Histidine | cytosol | - | k141_147_127 or k141_209_66 | -
Aminopeptidase  His His | H2O + L histidinylhistidine => 2 L-Histidine | cytosol | - | k141_147_127 or k141_209_66 | -
Hydrolysis of glycylycine for uptake | Glycylglycine + H2O => 2 Glycine | cytosol | - | k141_147_127 or k141_209_66 | -
Hydrolysis of glycylphenylalanine | Glycylphenylalanine + H2O => Glycine + L-Phenylalanine | cytosol | 3.4.11.2 | k141_147_127 or k141_209_66 | -

Genes: k141_147_127, k141_209_66

Subsystem: Alternate Carbon and Nitrogen source, Dipeptide Metabolism